# Phospholipid Biosynthesis CL(14:0/16:0/19:0cycw7/14:0) (SMP0121366, PW122674)

Organism: Pseudomonas aeruginosa
Category: Metabolic
Propagated by homology from PW001038

## Reactions
1. Dihydroxyacetone phosphate + Hydrogen Ion + NADPH => NADP + Glycerol 3-phosphate; catalysed by glycerol-3-phosphate dehydrogenase (aerobic); EC 1.1.1.94
2. acyl-[acp] + Glycerol 3-phosphate => a holo-[acyl-carrier protein] + LPA(14:0/0:0); catalysed by Glycerol-3-phosphate acyltransferase (plsB); EC 2.3.1.15
3. LPA(14:0/0:0) + acyl-[acp] => a holo-[acyl-carrier protein] + PA(14:0/16:0); EC 2.3.1.51
4. Cytidine triphosphate + Hydrogen Ion + PA(14:0/16:0) => CDP-DG(14:0/16:0) + Pyrophosphate
5. L-Serine + CDP-DG(14:0/16:0) => Cytidine monophosphate + PS(14:0/16:0) + Hydrogen Ion
6. PS(14:0/16:0) + Hydrogen Ion => PE(14:0/16:0) + Carbon dioxide; catalysed by Phosphatidylserine decarboxylase proenzyme (psd)
7. Palmityl-CoA + LPA(14:0/0:0) => Coenzyme A + PA(14:0/16:0)
8. CDP-DG(19:0cycw7/14:0) + Glycerol 3-phosphate => Cytidine monophosphate + Hydrogen Ion + PGP(19:0cycw7/14:0); EC 2.7.8.5
9. Water + PGP(19:0cycw7/14:0) => PG(19:0cycw7/14:0) + Phosphate; catalysed by phosphatidylglycerophosphatase
10. PG(19:0cycw7/14:0) + PE(14:0/16:0) => Ethanolamine + CL(14:0/16:0/19:0cycw7/14:0)
11. PG(19:0cycw7/14:0) + PG(14:0/16:0) => Glycerol + CL(14:0/16:0/19:0cycw7/14:0); catalysed by cardiolipin synthase (clsA); EC 2.7.8.-
12. Tetradecanoyl-CoA + Glycerol 3-phosphate => Coenzyme A + LPA(14:0/0:0); catalysed by Glycerol-3-phosphate acyltransferase (plsB)

## Linked pathways
Glycolysis and Pyruvate Dehydrogenase (SMP0000807) via Dihydroxyacetone phosphate

## Proteins
Cardiolipin synthase A (clsA, B7V5T6); acyl-[acp]; Phosphatidylserine decarboxylase proenzyme (psd, A6VD70); Glycerol-3-phosphate acyltransferase (plsB, B7V2U0)

## Metabolites
CDP-DG(14:0/16:0); CDP-DG(19:0cycw7/14:0); CL(14:0/16:0/19:0cycw7/14:0); Carbon dioxide; Coenzyme A; Cytidine monophosphate; Cytidine triphosphate; Dihydroxyacetone phosphate; Ethanolamine; Glycerol; Glycerol 3-phosphate; Hydrogen Ion; L-Serine; LPA(14:0/0:0); NADP; NADPH; PA(14:0/16:0); PE(14:0/16:0); PG(14:0/16:0); PG(19:0cycw7/14:0); PGP(19:0cycw7/14:0); PS(14:0/16:0); Palmityl-CoA; Phosphate; Pyrophosphate; Tetradecanoyl-CoA; Water; a holo-[acyl-carrier protein]

## Description
Phospholipids are membrane components in P. aeruginosa. All phospholipids contain sn-glycerol-3-phosphate esterified with fatty acids at the sn-1 and sn-2 positions. The reaction starts from a glycerone phosphate (dihydroxyacetone phosphate) produced in glycolysis. The glycerone phosphate is transformed into an sn-glycerol 3-phosphate (glycerol 3 phosphate) by NADPH-driven glycerol-3-phosphate dehydrogenase. sn-Glycerol 3-phosphate is transformed to a 1-acyl-sn-glycerol 3-phosphate (lysophosphatidic acid). This can be achieved by an sn-glycerol-3-phosphate acyltransferase that interacts either with a long-chain acyl-CoA or with an acyl-[acp]. The 1-acyl-sn-glycerol 3-phosphate is transformed into a 1,2-diacyl-sn-glycerol 3-phosphate (phosphatidic acid) through a 1-acylglycerol-3-phosphate O-acyltransferase. This compound is then converted into a CPD-diacylglycerol through a CTP phosphatidate cytididyltransferase. CPD-diacylglycerol can be transformed either into an L-1-phosphatidylserine or an L-1-phosphatidylglycerol-phosphate through a phosphatidylserine synthase or a phosphatidylglycerophosphate synthase, respectively. The L-1-phosphatidylserine transforms into L-1-phosphatidylethanolamine through a phosphatidylserine decarboxylase. On the other hand, L-1-phosphatidylglycerol-phosphate gets transformed into an L-1-phosphatidyl-glycerol through a phosphatidylglycerophosphatase. These 2 products combine to produce a cardiolipin and an ethanolamine. The L-1 phosphatidyl-glycerol can also interact with cardiolipin synthase resulting in a glycerol and a cardiolipin.